Transport, Inner Membrane in an organism or community that the file does not name (part 1 of 3)
Subsystem of SRR9219863.asm1 (Gibbons-Lab/2021_microbiome_course_data), a genome-scale metabolic model of an organism or community that the file does not name. It holds 406 reactions and 355 genes.
The model file names no subsystems; reactions are grouped by the subsystem or pathway that their identifiers have in BiGG, VMH, KEGG or MetaCyc, so a group may be only a fragment of its pathway.

1. 1,2 diacylglycerol transport via flipping (periplasm to cytoplasm, n-C14:0)
   1,2-Diacyl-sn-glycerol (ditetradecanoyl, n-C14:0) [periplasm] -> 1,2-Diacyl-sn-glycerol (ditetradecanoyl, n-C14:0) [cytosol]

2. 1,2 diacylglycerol transport via flipping (periplasm to cytoplasm, n-C16:0)
   1,2-Diacyl-sn-glycerol (dihexadecanoyl, n-C16:0) [periplasm] -> 1,2-Diacyl-sn-glycerol (dihexadecanoyl, n-C16:0) [cytosol]

3. 1,2 diacylglycerol transport via flipping (periplasm to cytoplasm, n-C18:0)
   1,2-Diacyl-sn-glycerol (dioctadecanoyl, n-C18:0) [periplasm] -> 1,2-Diacyl-sn-glycerol (dioctadecanoyl, n-C18:0) [cytosol]

4. 1,2 diacylglycerol transport via flipping (periplasm to cytoplasm, n-C18:1)
   1,2-Diacyl-sn-glycerol (dioctadec-11-enoyl, n-C18:1) [periplasm] -> 1,2-Diacyl-sn-glycerol (dioctadec-11-enoyl, n-C18:1) [cytosol]

5. (R)-Propane-1,2-diol facilitated transport (periplasm)
   (R)-Propane-1,2-diol [periplasm] <-> (R)-Propane-1,2-diol [cytosol]
   Genes: k141_127_12

6. (S)-Propane-1,2-diol facilitated transport (periplasm)
   (S)-Propane-1,2-diol [periplasm] <-> (S)-Propane-1,2-diol [cytosol]
   Genes: k141_127_12

7. 1,4-alpha-D-glucan transport via ABC system (periplasm)
   1,4-alpha-D-glucan [periplasm] + ATP [cytosol] + H2O [cytosol] -> 1,4-alpha-D-glucan [cytosol] + ADP [cytosol] + H+ [cytosol] + Phosphate [cytosol]
   Genes: k141_887_102 and k141_887_103 and k141_887_104 and k141_887_105

8. 2,3-diaminopropionate transport in via proton symport
   2,3-diaminopropionate [periplasm] + H+ [periplasm] -> 2,3-diaminopropionate [cytosol] + H+ [cytosol]

9. 2 5 diketo D gluconate transport via proton symport  reversible  periplasm
   2,5-diketo-D-gluconate [periplasm] + H+ [periplasm] -> 2,5-diketo-D-gluconate [cytosol] + H+ [cytosol]

10. 2-Acyl-sn-glycero-3-phosphatidate (n-C12:0) transporter via facilitated diffusion (periplasm)
   2-dodecanoyl-sn-glycerol 3-phosphate [periplasm] -> 2-dodecanoyl-sn-glycerol 3-phosphate [cytosol]
   Genes: k141_212_176

11. 2-Acyl-sn-glycero-3-phosphatidate (n-C14:1) transporter via facilitated diffusion (periplasm)
   2-tetradec-7-enoyl-sn-glycerol 3-phosphate [periplasm] -> 2-tetradec-7-enoyl-sn-glycerol 3-phosphate [cytosol]
   Genes: k141_212_176

12. 2-Acyl-sn-glycero-3-phosphatidate (n-C16:1) transporter via facilitated diffusion (periplasm)
   2-hexadec-9-enoyl-sn-glycerol 3-phosphate [periplasm] -> 2-hexadec-9-enoyl-sn-glycerol 3-phosphate [cytosol]
   Genes: k141_212_176

13. 2-Acyl-sn-glycero-3-phosphoethanolamine (n-C12:0) transporter via facilitated diffusion (periplasm)
   2-Acyl-sn-glycero-3-phosphoethanolamine (n-C12:0) [periplasm] -> 2-Acyl-sn-glycero-3-phosphoethanolamine (n-C12:0) [cytosol]
   Genes: k141_212_176

14. 2-Acyl-sn-glycero-3-phosphoethanolamine (n-C14:0) transporter via facilitated diffusion (periplasm)
   2-Acyl-sn-glycero-3-phosphoethanolamine (n-C14:0) [periplasm] -> 2-Acyl-sn-glycero-3-phosphoethanolamine (n-C14:0) [cytosol]
   Genes: k141_212_176

15. 2-Acyl-sn-glycero-3-phosphoethanolamine (n-C14:1) transporter via facilitated diffusion (periplasm)
   2-Acyl-sn-glycero-3-phosphoethanolamine (n-C14:1) [periplasm] -> 2-Acyl-sn-glycero-3-phosphoethanolamine (n-C14:1) [cytosol]
   Genes: k141_212_176

16. 2-Acyl-sn-glycero-3-phosphoethanolamine (n-C16:0) transporter via facilitated diffusion (periplasm)
   2-Acyl-sn-glycero-3-phosphoethanolamine (n-C16:0) [periplasm] -> 2-Acyl-sn-glycero-3-phosphoethanolamine (n-C16:0) [cytosol]
   Genes: k141_212_176

17. 2-Acyl-sn-glycero-3-phosphoethanolamine (n-C16:1) transporter via facilitated diffusion (periplasm)
   2-Acyl-sn-glycero-3-phosphoethanolamine (n-C16:1) [periplasm] -> 2-Acyl-sn-glycero-3-phosphoethanolamine (n-C16:1) [cytosol]
   Genes: k141_212_176

18. 2-Acyl-sn-glycero-3-phosphoethanolamine (n-C18:0) transporter via facilitated diffusion (periplasm)
   2-Acyl-sn-glycero-3-phosphoethanolamine (n-C18:0) [periplasm] -> 2-Acyl-sn-glycero-3-phosphoethanolamine (n-C18:0) [cytosol]
   Genes: k141_212_176

19. 2-Acyl-sn-glycero-3-phosphoethanolamine (n-C18:1) transporter via facilitated diffusion (periplasm)
   2-Acyl-sn-glycero-3-phosphoethanolamine (n-C18:1) [periplasm] -> 2-Acyl-sn-glycero-3-phosphoethanolamine (n-C18:1) [cytosol]
   Genes: k141_212_176

20. 2-Acyl-sn-glycero-3-phosphoglycerol (n-C12:0) transporter via facilitated diffusion (periplasm)
   2-Acyl-sn-glycero-3-phosphoglycerol (n-C12:0) [periplasm] -> 2-Acyl-sn-glycero-3-phosphoglycerol (n-C12:0) [cytosol]
   Genes: k141_212_176

21. 2-Acyl-sn-glycero-3-phosphoglycerol (n-C14:0) transporter via facilitated diffusion (periplasm)
   2-Acyl-sn-glycero-3-phosphoglycerol (n-C14:0) [periplasm] -> 2-Acyl-sn-glycero-3-phosphoglycerol (n-C14:0) [cytosol]
   Genes: k141_212_176

22. 2-Acyl-sn-glycero-3-phosphoglycerol (n-C14:1) transporter via facilitated diffusion (periplasm)
   2-Acyl-sn-glycero-3-phosphoglycerol (n-C14:1) [periplasm] -> 2-Acyl-sn-glycero-3-phosphoglycerol (n-C14:1) [cytosol]
   Genes: k141_212_176

23. 2-Acyl-sn-glycero-3-phosphoglycerol (n-C16:0) transporter via facilitated diffusion (periplasm)
   2-Acyl-sn-glycero-3-phosphoglycerol (n-C16:0) [periplasm] -> 2-Acyl-sn-glycero-3-phosphoglycerol (n-C16:0) [cytosol]
   Genes: k141_212_176

24. 2-Acyl-sn-glycero-3-phosphoglycerol (n-C16:1) transporter via facilitated diffusion (periplasm)
   2-Acyl-sn-glycero-3-phosphoglycerol (n-C16:1) [periplasm] -> 2-Acyl-sn-glycero-3-phosphoglycerol (n-C16:1) [cytosol]
   Genes: k141_212_176

25. 2-Acyl-sn-glycero-3-phosphoglycerol (n-C18:0) transporter via facilitated diffusion (periplasm)
   2-Acyl-sn-glycero-3-phosphoglycerol (n-C18:0) [periplasm] -> 2-Acyl-sn-glycero-3-phosphoglycerol (n-C18:0) [cytosol]
   Genes: k141_212_176

26. 2-Acyl-sn-glycero-3-phosphoglycerol (n-C18:1) transporter via facilitated diffusion (periplasm)
   2-Acyl-sn-glycero-3-phosphoglycerol (n-C18:1) [periplasm] -> 2-Acyl-sn-glycero-3-phosphoglycerol (n-C18:1) [cytosol]
   Genes: k141_212_176

27. 2 ketogluconate transporter
   2-Dehydro-D-gluconate [periplasm] + H+ [periplasm] -> 2-Dehydro-D-gluconate [cytosol] + H+ [cytosol]
   Genes: k141_684_34

28. D Glycerate 2 phosphate phosphate antiporter periplasm
   D-Glycerate 2-phosphate [periplasm] + Phosphate [cytosol] -> D-Glycerate 2-phosphate [cytosol] + Phosphate [periplasm]
   Genes: k141_834_12

29. H+/Isovalerate symport (periplasm)
   3-Methylbutanoic acid [periplasm] + H+ [periplasm] -> 3-Methylbutanoic acid [cytosol] + H+ [cytosol]
   Genes: k141_887_70

30. Na+/Isovalerate symport (periplasm)
   3-Methylbutanoic acid [periplasm] + Sodium [periplasm] -> 3-Methylbutanoic acid [cytosol] + Sodium [cytosol]
   Genes: k141_887_70

31. 3OXOADPt LPAREN pp RPAREN
   3-Oxoadipate [periplasm] + H+ [periplasm] -> 3-Oxoadipate [cytosol] + H+ [cytosol]
   Genes: k141_1216_47

32. 3 Phospho D glycerate phosphate antiporter periplasm
   3-Phospho-D-glycerate [periplasm] + Phosphate [cytosol] -> 3-Phospho-D-glycerate [cytosol] + Phosphate [periplasm]
   Genes: k141_834_12

33. P-aminobenzoyl glutamate:H+ symporter
   4-aminobenzoyl-glutamate [periplasm] + H+ [periplasm] -> 4-aminobenzoyl-glutamate [cytosol] + H+ [cytosol]
   Genes: k141_789_40

34. 4 hydroxyphenylacetate transport in via proton symport periplasm
   4-Hydroxyphenylacetate [periplasm] + H+ [periplasm] -> 4-Hydroxyphenylacetate [cytosol] + H+ [cytosol]
   Genes: k141_608_177

35. 4 hydroxyphenylacetate transport in via proton symport periplasm
   4 Hydroxyphenylacetic acid C8H8O3 [periplasm] + H+ [periplasm] -> 4 Hydroxyphenylacetic acid C8H8O3 [cytosol] + H+ [cytosol]
   Genes: k141_608_177

36. 4-hydroxy-L-threonine transport
   4-Hydroxy-L-threonine [periplasm] + H+ [periplasm] -> 4-Hydroxy-L-threonine [cytosol] + H+ [cytosol]
   Genes: k141_1079_149

37. 5-Dehydro-D-gluconate transport via proton symport, reversible (periplasm)
   5-Dehydro-D-gluconate [periplasm] + H+ [periplasm] -> 5-Dehydro-D-gluconate [cytosol] + H+ [cytosol]
   Genes: k141_434_73

38. 5-Methylthio-D-ribose transport via proton symport (periplasm)
   5-Methylthio-D-ribose [periplasm] + H+ [periplasm] -> 5-Methylthio-D-ribose [cytosol] + H+ [cytosol]

39. Acetoacetate transport via proton symport  (periplasm)
   Acetoacetate [periplasm] + H+ [periplasm] -> Acetoacetate [cytosol] + H+ [cytosol]
   Genes: k141_1164_173

40. Acetaldehyde reversible transport (periplasm)
   Acetaldehyde [periplasm] <-> Acetaldehyde [cytosol]
   Genes: none (spontaneous)

41. N-acetylneuraminate proton symport (periplasm)
   N-Acetylneuraminate [periplasm] + H+ [periplasm] -> N-Acetylneuraminate [cytosol] + H+ [cytosol]
   Genes: k141_1079_245

42. Citrate transport via sodium symport  periplasm
   Cis-Aconitate [periplasm] + Sodium [periplasm] -> Cis-Aconitate [cytosol] + Sodium [cytosol]

43. O-Acetyl-L-serine export via facilitated transport
   O-Acetyl-L-serine [cytosol] -> O-Acetyl-L-serine [periplasm]
   Genes: k141_1216_37 or k141_677_147

44. Acetate reversible transport via proton symport (periplasm)
   Acetate [periplasm] + H+ [periplasm] -> Acetate [cytosol] + H+ [cytosol]
   Genes: k141_204_126 or k141_887_70

45. Na+/Acetate symport (periplasm)
   Acetate [periplasm] + Sodium [periplasm] -> Acetate [cytosol] + Sodium [cytosol]
   Genes: k141_887_70

46. Acetate transport in via proton symport
   Acetate [periplasm] + 2 H+ [periplasm] -> Acetate [cytosol] + 2 H+ [cytosol]
   Genes: k141_1182_68

47. Adenine transport via proton symport (reversible) (periplasm)
   Adenine [periplasm] + H+ [periplasm] -> Adenine [cytosol] + H+ [cytosol]
   Genes: k141_684_57 or k141_684_6 or k141_956_18

48. Adenosine transport in via proton symport (periplasm)
   Adenosine [periplasm] + H+ [periplasm] -> Adenosine [cytosol] + H+ [cytosol]
   Genes: k141_1200_4 or k141_745_125

49. AEP transport via ABC system periplasm
   2-Aminoethylphosphonate [periplasm] + ATP [cytosol] + H2O [cytosol] -> 2-Aminoethylphosphonate [cytosol] + ADP [cytosol] + H+ [cytosol] + Phosphate [cytosol]
   Genes: k141_261_3 or (k141_204_72 and k141_545_75) or (k141_887_36 and k141_887_37 and k141_887_38)

50. Aminoimidazole riboside facilitated transport periplasm
   Aminoimidazole-riboside [periplasm] <-> Aminoimidazole-riboside [cytosol]

51. 2-oxoglutarate reversible transport via symport (periplasm)
   2-Oxoglutarate [periplasm] + H+ [periplasm] -> 2-Oxoglutarate [cytosol] + H+ [cytosol]
   Genes: k141_1216_47

52. D-alanyl-D-alanine (DalaDala) transport via ABC system (periplasm)
   D-Alanyl-D-alanine [periplasm] + ATP [cytosol] + H2O [cytosol] -> ADP [cytosol] + D-Alanyl-D-alanine [cytosol] + H+ [cytosol] + Phosphate [cytosol]
   Genes: (k141_189_10 and k141_189_12 and k141_189_8 and k141_189_9) or (k141_1182_51 and k141_1182_52 and k141_1182_53 and k141_1182_54 and k141_1182_55) or (k141_189_10 and k141_189_11 and k141_189_12 and k141_189_8 and k141_189_9)

53. Allantoin transport in via proton symport (periplasm)
   Allantoin [periplasm] + H+ [periplasm] -> Allantoin [cytosol] + H+ [cytosol]
   Genes: k141_975_12

54. D-allose transport via ABC system (periplasm)
   D-Allose [periplasm] + ATP [cytosol] + H2O [cytosol] -> ADP [cytosol] + D-Allose [cytosol] + H+ [cytosol] + Phosphate [cytosol]
   Genes: k141_1164_100 and k141_684_89 and k141_684_90

55. Ampicilin transport  periplasm
   Ampicillin [periplasm] -> Ampicillin [cytosol]

56. L-asparagine reversible transport via proton symport (periplasm)
   L-Asparagine [periplasm] + H+ [periplasm] -> L-Asparagine [cytosol] + H+ [cytosol]
   Genes: k141_739_3

57. Arsenite efflux via ATP hydrolysis (periplasm), EC 3.6.3.16
   Arsenite [cytosol] + ATP [cytosol] + H2O [cytosol] -> ADP [cytosol] + Arsenite [periplasm] + H+ [cytosol] + Phosphate [cytosol]
   Genes: k141_772_27

58. Arsenate reversible transport via symport (periplasm)
   Arsenate [periplasm] + H+ [periplasm] -> Arsenate [cytosol] + H+ [cytosol]
   Genes: k141_1079_22 or k141_772_37

59. L-aspartate transport via ABC system (periplasm), EC 3.6.3.21
   L-Aspartate [periplasm] + ATP [cytosol] + H2O [cytosol] -> ADP [cytosol] + L-Aspartate [cytosol] + H+ [cytosol] + Phosphate [cytosol]
   Genes: (k141_1079_287 and k141_1079_288 and k141_1079_289 and k141_1079_290) or (k141_1155_89 and k141_1155_90 and k141_1155_91 and k141_1155_92)

60. L-aspartate uptake via facillitated diffusion
   L-Aspartate [periplasm] <-> L-Aspartate [cytosol]
   Genes: k141_1275_28

61. Succinate:aspartate antiporter (periplasm)
   L-Aspartate [periplasm] + Succinate [cytosol] <-> L-Aspartate [cytosol] + Succinate [periplasm]
   Genes: k141_1155_66 or k141_608_5 or k141_887_17

62. Succinate transport via diffusion in (periplasm)
   Succinate [periplasm] <-> Succinate [cytosol]
   Genes: k141_1275_28

63. Citrate transport via succinate antiport (periplasm)
   Citrate [periplasm] + Succinate [cytosol] -> Citrate [cytosol] + Succinate [periplasm]
   Genes: k141_1155_57

64. Succinate transport via proton symport (2 H) (periplasm)
   2 H+ [periplasm] + Succinate [periplasm] -> 2 H+ [cytosol] + Succinate [cytosol]
   Genes: k141_1182_68 or k141_204_126

65. Succinate:fumarate antiporter (periplasm)
   Fumarate [periplasm] + Succinate [cytosol] <-> Fumarate [cytosol] + Succinate [periplasm]
   Genes: k141_1155_66 or k141_608_5 or k141_887_17

66. Fumarate transport via diffusion in (periplasm)
   Fumarate [periplasm] <-> Fumarate [cytosol]
   Genes: k141_1275_28

67. Succintate transport via proton symport (3 H) (periplasm)
   3 H+ [periplasm] + Succinate [periplasm] -> 3 H+ [cytosol] + Succinate [cytosol]
   Genes: k141_608_5 or k141_887_17

68. Succinate:malate antiporter (periplasm)
   L-Malate [periplasm] + Succinate [cytosol] <-> L-Malate [cytosol] + Succinate [periplasm]
   Genes: k141_1155_66 or k141_608_5 or k141_887_17

69. Succinate:D-tartrate antiporter (periplasm)
   Succinate [cytosol] + D-tartrate [periplasm] <-> Succinate [periplasm] + D-tartrate [cytosol]
   Genes: k141_887_17

70. Tartrate/succinate antiporter (periplasm)
   Succinate [cytosol] + L-tartrate [periplasm] <-> Succinate [periplasm] + L-tartrate [cytosol]
   Genes: k141_1079_96

71. D Tartrate facilitated transport periplasm
   D-tartrate [periplasm] <-> D-tartrate [cytosol]
   Genes: k141_579_2

72. Aspartate transport via proton symport (2 H) (periplasm)
   L-Aspartate [periplasm] + 2 H+ [periplasm] -> L-Aspartate [cytosol] + 2 H+ [cytosol]
   Genes: k141_1182_68

73. L-asparate transport via proton symport (3 H) (periplasm)
   L-Aspartate [periplasm] + 3 H+ [periplasm] -> L-Aspartate [cytosol] + 3 H+ [cytosol]
   Genes: k141_608_5 or k141_887_17

74. L-aspartate transport in via proton symport (periplasm)
   L-Aspartate [periplasm] + H+ [periplasm] -> L-Aspartate [cytosol] + H+ [cytosol]
   Genes: k141_887_60

75. Beta-alanine transport in via proton symport (periplasm)
   Beta-Alanine [periplasm] + H+ [periplasm] -> Beta-Alanine [cytosol] + H+ [cytosol]
   Genes: k141_212_10 or k141_608_72 or k141_716_31

76. Biotin transport via proton symport (periplasm)
   Biotin [periplasm] + H+ [periplasm] -> Biotin [cytosol] + H+ [cytosol]

77. Butanesulfonate transport via ABC system (periplasm)
   ATP [cytosol] + Butanesulfonate [periplasm] + H2O [cytosol] -> ADP [cytosol] + Butanesulfonate [cytosol] + H+ [cytosol] + Phosphate [cytosol]
   Genes: k141_198_5 or k141_766_6 or (k141_198_2 and k141_198_5) or (k141_766_5 and k141_766_6) or (k141_198_2 and k141_198_3 and k141_198_5) or (k141_766_5 and k141_766_6 and k141_766_7)

78. Butyrate transport via proton symport, reversible (periplasm)
   Butyrate (n-C4:0) [periplasm] + H+ [periplasm] -> Butyrate (n-C4:0) [cytosol] + H+ [cytosol]
   Genes: k141_1164_173 or k141_887_70

79. Butyrate transport via sodium symport (periplasm)
   Butyrate (n-C4:0) [periplasm] + Sodium [periplasm] -> Butyrate (n-C4:0) [cytosol] + Sodium [cytosol]
   Genes: k141_887_70

80. Benzoate transport in via proton symport (periplasm)
   Benzoate [periplasm] + H+ [periplasm] -> Benzoate [cytosol] + H+ [cytosol]
   Genes: k141_766_15

81. Benzoate transport in via proton symport  2H
   Benzoate [periplasm] + 2 H+ [periplasm] -> Benzoate [cytosol] + 2 H+ [cytosol]
   Genes: k141_1182_68

82. Calcium transport via ABC system (periplasm), EC 3.6.3.8
   ATP [cytosol] + Calcium [periplasm] + H2O [cytosol] -> ADP [cytosol] + Calcium [cytosol] + H+ [cytosol] + Phosphate [cytosol]
   Genes: k141_608_106

83. L-Cysteinylglycine (Cys-Gly) transport via ABC system (periplasm)
   ATP [cytosol] + Cys Gly [periplasm] + H2O [cytosol] -> ADP [cytosol] + Cys Gly [cytosol] + H+ [cytosol] + Phosphate [cytosol]
   Genes: k141_1182_51 and k141_1182_52 and k141_1182_53 and k141_1182_54 and k141_1182_55

84. Citrate proton symport periplasm
   Citrate [periplasm] + H+ [periplasm] -> Citrate [cytosol] + H+ [cytosol]
   Genes: k141_1216_47 or k141_1318_69

85. Chloramphenicol transport via diffusion  periplasm to cytosol
   Chloramphenicol [periplasm] -> Chloramphenicol [cytosol]

86. CO2 transporter via diffusion (periplasm)
   CO2 [periplasm] <-> CO2 [cytosol]
   Genes: none (spontaneous)

87. Coprogen transport via ABC system (periplasm)
   ATP [cytosol] + Coprogen [periplasm] + H2O [cytosol] -> ADP [cytosol] + Coprogen [cytosol] + H+ [cytosol] + Phosphate [cytosol]
   Genes: k141_1122_12 and k141_1122_13 and k141_1122_14

88. Creatine transport via proton symport  reversible  periplasm
   Creatine cytosol [periplasm] + H+ [periplasm] -> Creatine cytosol [cytosol] + H+ [cytosol]
   Genes: k141_887_31

89. L-carnitine transport via ABC system (periplasm)
   ATP [cytosol] + L-Carnitine [periplasm] + H2O [cytosol] -> ADP [cytosol] + L-Carnitine [cytosol] + H+ [cytosol] + Phosphate [cytosol]
   Genes: (k141_1164_74 and k141_1164_75) or (k141_212_24 and k141_212_25) or (k141_212_24 and k141_212_25 and k141_212_26)

90. L-carnitine outward transport (H+ antiport)
   L-Carnitine [periplasm] + H+ [periplasm] -> L-Carnitine [cytosol] + H+ [cytosol]
   Genes: k141_887_31

91. Carnitine/butyrobetaine antiporter (periplasm)
   L-Carnitine [periplasm] + Gamma-butyrobetaine [cytosol] -> L-Carnitine [cytosol] + Gamma-butyrobetaine [periplasm]
   Genes: k141_204_96

92. Cytosine transport in via proton symport (periplasm)
   Cytosine [periplasm] + H+ [periplasm] -> Cytosine [cytosol] + H+ [cytosol]
   Genes: k141_766_32

93. Crotonobetaine transport via ABC system (periplasm)
   ATP [cytosol] + Crotonobetaine [periplasm] + H2O [cytosol] -> ADP [cytosol] + Crotonobetaine [cytosol] + H+ [cytosol] + Phosphate [cytosol]
   Genes: k141_212_24 and k141_212_25 and k141_212_26

94. Cronobetaine outward transport (H+ antiport)
   Crotonobetaine [periplasm] + H+ [periplasm] <-> Crotonobetaine [cytosol] + H+ [cytosol]
   Genes: k141_887_31

95. Copper transport via ABC system (periplasm), EC 3.6.3.4
   ATP [cytosol] + Copper [periplasm] + H2O [cytosol] -> ADP [cytosol] + Copper [cytosol] + H+ [cytosol] + Phosphate [cytosol]
   Genes: k141_1240_17 or (k141_106_2 and k141_398_6)

96. Cyanate transport via proton symport  periplasm
   Hydrogen cyanide [periplasm] + H+ [periplasm] -> Hydrogen cyanide [cytosol] + H+ [cytosol]
   Genes: k141_1227_109 or k141_766_27

97. Cyanate transport via proton symport (periplasm)
   Cyanate [periplasm] + H+ [periplasm] -> Cyanate [cytosol] + H+ [cytosol]
   Genes: k141_766_27

98. D-cysteine uptake via ABC system (periplasm)
   ATP [cytosol] + D-Cysteine [periplasm] + H2O [cytosol] -> ADP [cytosol] + D-Cysteine [cytosol] + H+ [cytosol] + Phosphate [cytosol]

99. Cytidine transport in via proton symport (periplasm)
   Cytidine [periplasm] + H+ [periplasm] -> Cytidine [cytosol] + H+ [cytosol]
   Genes: k141_1200_4 or k141_745_125

100. Co transport via diffusion (periplasm to cytosol)
   Carbon monoxide [periplasm] <-> Carbon monoxide [cytosol]
   Genes: none (spontaneous)

101. Deoxyadenosine transport in via proton symport (periplasm)
   Deoxyadenosine [periplasm] + H+ [periplasm] -> Deoxyadenosine [cytosol] + H+ [cytosol]
   Genes: k141_1200_4 or k141_745_125

102. D-alanine transport via ABC peptide transporter
   D-Alanine [periplasm] + ATP [cytosol] + H2O [cytosol] -> ADP [cytosol] + D-Alanine [cytosol] + H+ [cytosol] + Phosphate [cytosol]
   Genes: k141_434_117 and k141_434_118 and k141_434_119 and k141_434_120 and k141_434_123

103. D-alanine transport in via proton symport (periplasm)
   D-Alanine [periplasm] + H+ [periplasm] -> D-Alanine [cytosol] + H+ [cytosol]
   Genes: k141_608_72 or k141_716_31

104. M-diaminopimelic acid ABC transport (periplasm)
   Meso-2,6-Diaminoheptanedioate [periplasm] + ATP [cytosol] + H2O [cytosol] -> Meso-2,6-Diaminoheptanedioate [cytosol] + ADP [cytosol] + H+ [cytosol] + Phosphate [cytosol]
   Genes: k141_1318_17

105. Deoxycytidine transport in via proton symport (periplasm)
   Deoxycytidine [periplasm] + H+ [periplasm] -> Deoxycytidine [cytosol] + H+ [cytosol]
   Genes: k141_1200_4 or k141_745_125

106. 2-dehydro-3-deoxy-D-gluconate transport via proton symport, reversible (periplasm)
   2-Dehydro-3-deoxy-D-gluconate [periplasm] + H+ [periplasm] -> 2-Dehydro-3-deoxy-D-gluconate [cytosol] + H+ [cytosol]
   Genes: k141_908_61

107. Deoxyguanosine transport in via proton symport (periplasm)
   Deoxyguanosine [periplasm] + H+ [periplasm] -> Deoxyguanosine [cytosol] + H+ [cytosol]
   Genes: k141_1200_4

108. Dihydroxyacetone transport via facilitated diffusion (periplasm)
   Dihydroxyacetone [periplasm] <-> Dihydroxyacetone [cytosol]

109. Deoxyinosine transport in via proton symport (periplasm)
   Deoxyinosine [periplasm] + H+ [periplasm] -> Deoxyinosine [cytosol] + H+ [cytosol]
   Genes: k141_1200_4

110. Deoxy D ribose transport via proton symport periplasm
   Deoxyribose [periplasm] + H+ [periplasm] -> Deoxyribose [cytosol] + H+ [cytosol]
   Genes: k141_212_144

111. D-serine transport in via proton symport (periplasm)
   H+ [periplasm] + D-Serine [periplasm] -> H+ [cytosol] + D-Serine [cytosol]
   Genes: k141_608_72 or k141_716_31

112. Deoxyuridine transport in via proton symport (periplasm)
   Deoxyuridine [periplasm] + H+ [periplasm] -> Deoxyuridine [cytosol] + H+ [cytosol]
   Genes: k141_1200_4 or k141_745_125

113. 1-deoxy-d-xyluose transport
   1-deoxy-D-xylulose [periplasm] + H+ [periplasm] -> 1-deoxy-D-xylulose [cytosol] + H+ [cytosol]

114. D-lactate transport via proton symport (periplasm)
   H+ [periplasm] + D-Lactate [periplasm] -> H+ [cytosol] + D-Lactate [cytosol]
   Genes: k141_1079_2 or k141_956_67

115. Ethanolamine transport in via proton symport
   Ethanolamine [periplasm] + H+ [periplasm] -> Ethanolamine [cytosol] + H+ [cytosol]
   Genes: k141_745_168

116. Ethanesulfonate transport via ABC system (periplasm)
   ATP [cytosol] + Ethanesulfonate [periplasm] + H2O [cytosol] -> ADP [cytosol] + Ethanesulfonate [cytosol] + H+ [cytosol] + Phosphate [cytosol]
   Genes: k141_198_5 or k141_766_6 or (k141_198_2 and k141_198_5) or (k141_766_5 and k141_766_6) or (k141_198_2 and k141_198_3 and k141_198_5) or (k141_766_5 and k141_766_6 and k141_766_7)

117. Ethanol reversible transport via diffusion (periplasm)
   Ethanol [periplasm] <-> Ethanol [cytosol]
   Genes: none (spontaneous)

118. Fructose-6-phosphate transport via phosphate antiport (periplasm)
   D-Fructose 6-phosphate [periplasm] + 2 Phosphate [cytosol] -> D-Fructose 6-phosphate [cytosol] + 2 Phosphate [periplasm]
   Genes: k141_684_8

119. Fatty-acid--CoA ligase (butanoate transport via vectoral Co-A coupling)
   ATP [cytosol] + Butyrate (n-C4:0) [periplasm] + CoA [cytosol] + H+ [periplasm] -> AMP [cytosol] + Butanoyl-CoA [cytosol] + H+ [cytosol] + Diphosphate [cytosol]
   Genes: k141_204_99

120. Fatty-acid--CoA ligase (isovalerate transport via vectoral Co-A coupling)
   3-Methylbutanoic acid [periplasm] + ATP [cytosol] + CoA [cytosol] + H+ [periplasm] -> AMP [cytosol] + H+ [cytosol] + Isovaleryl-CoA [cytosol] + Diphosphate [cytosol]
   Genes: k141_204_99

121. Fatty-acid--CoA ligase (pentanoate / valerate transport via vectoral Co-A coupling)
   ATP [cytosol] + CoA [cytosol] + H+ [periplasm] + Pentanoate [periplasm] -> AMP [cytosol] + H+ [cytosol] + Diphosphate [cytosol] + Pentanoyl-CoA [cytosol]
   Genes: k141_1227_95 or k141_204_99 or k141_677_15

122. FAD transporter, periplasm
   FAD [cytosol] -> FAD [periplasm]
   Genes: k141_127_3

123. Formaldehyde transport via diffusion (periplasm)
   Formaldehyde [periplasm] <-> Formaldehyde [cytosol]
   Genes: none (spontaneous)

124. Iron (III) transport via ABC system (GTP) (periplasm)
   Iron (Fe3+) [periplasm] + GTP [cytosol] + H2O [cytosol] -> Iron (Fe3+) [cytosol] + GDP [cytosol] + H+ [cytosol] + Phosphate [cytosol]
   Genes: k141_748_2

125. Enterochelin transport2 via ABC system periplasm
   ATP [cytosol] + Enterochelin [cytosol] + H2O [cytosol] -> ADP [cytosol] + Enterochelin [periplasm] + H+ [cytosol] + Phosphate [cytosol]
   Genes: k141_237_5

126. Enterochelin transport (secretion)
   Enterochelin [cytosol] + H+ [periplasm] -> Enterochelin [periplasm] + H+ [cytosol]
   Genes: k141_1155_37

127. FMN transporter, periplasm
   FMN C17H19N4O9P [cytosol] -> FMN C17H19N4O9P [periplasm]
   Genes: k141_127_3

128. Formamide transport
   Formamide [cytosol] <-> Formamide [periplasm]

129. D-fructuronate transport via proton symport, reversible (periplasm)
   D-Fructuronate [periplasm] + H+ [periplasm] -> D-Fructuronate [cytosol] + H+ [cytosol]
   Genes: k141_608_142

130. L-fucose transport via proton symport (periplasm)
   L-Fucose [periplasm] + H+ [periplasm] -> L-Fucose [cytosol] + H+ [cytosol]
   Genes: k141_212_144

131. Fumarate transport via proton symport (2 H) (periplasm)
   Fumarate [periplasm] + 2 H+ [periplasm] -> Fumarate [cytosol] + 2 H+ [cytosol]
   Genes: k141_1182_68

132. Fumarate transport via proton symport (3 H) (periplasm)
   Fumarate [periplasm] + 3 H+ [periplasm] -> Fumarate [cytosol] + 3 H+ [cytosol]
   Genes: k141_1155_66 or k141_608_5 or k141_887_17

133. Sn-glycerol-3-phosphocholine transport via ABC system (periplasm)
   ATP [cytosol] + Sn-Glycero-3-phosphocholine [periplasm] + H2O [cytosol] -> ADP [cytosol] + Sn-Glycero-3-phosphocholine [cytosol] + H+ [cytosol] + Phosphate [cytosol]
   Genes: k141_434_112 and k141_434_113 and k141_434_114 and k141_434_115

134. Sn-glycerol-3-phosphoethanolamine transport via ABC system (periplasm)
   ATP [cytosol] + Sn-Glycero-3-phosphoethanolamine [periplasm] + H2O [cytosol] -> ADP [cytosol] + Sn-Glycero-3-phosphoethanolamine [cytosol] + H+ [cytosol] + Phosphate [cytosol]
   Genes: k141_434_112 and k141_434_113 and k141_434_114 and k141_434_115

135. Sn-glycerol-3-phosphoglycerol transport via ABC system (periplasm)
   ATP [cytosol] + Glycerophosphoglycerol [periplasm] + H2O [cytosol] -> ADP [cytosol] + Glycerophosphoglycerol [cytosol] + H+ [cytosol] + Phosphate [cytosol]
   Genes: k141_434_112 and k141_434_113 and k141_434_114 and k141_434_115

136. Sn-glycerol-3-phosphoethanolamine transport via ABC system (periplasm)
   ATP [cytosol] + Sn-Glycero-3-phospho-1-inositol [periplasm] + H2O [cytosol] -> ADP [cytosol] + Sn-Glycero-3-phospho-1-inositol [cytosol] + H+ [cytosol] + Phosphate [cytosol]
   Genes: k141_434_112 and k141_434_113 and k141_434_114 and k141_434_115

137. Sn-glycerol-3-phosphoserine transport via ABC system (periplasm)
   ATP [cytosol] + Glycerophosphoserine [periplasm] + H2O [cytosol] -> ADP [cytosol] + Glycerophosphoserine [cytosol] + H+ [cytosol] + Phosphate [cytosol]
   Genes: k141_434_112 and k141_434_113 and k141_434_114 and k141_434_115

138. Glucose-6-phosphate transport via phosphate antiport (periplasm)
   D-Glucose 6-phosphate [periplasm] + 2 Phosphate [cytosol] -> D-Glucose 6-phosphate [cytosol] + 2 Phosphate [periplasm]
   Genes: k141_684_8

139. L-galactonate transport via proton symport (periplasm)
   L-Galactonate [periplasm] + H+ [periplasm] -> L-Galactonate [cytosol] + H+ [cytosol]
   Genes: k141_608_186

140. D-galactonate transport via proton symport (periplasm)
   D-Galactonate [periplasm] + H+ [periplasm] -> D-Galactonate [cytosol] + H+ [cytosol]
   Genes: k141_684_34

141. D-galactarte transport via proton symport, reversible (periplasm)
   D-Galactarate [periplasm] + H+ [periplasm] -> D-Galactarate [cytosol] + H+ [cytosol]
   Genes: k141_1079_158 or k141_212_132 or k141_684_34 or k141_834_5

142. D-galacturonate transport via proton symport, reversible (periplasm)
   D-Galacturonate [periplasm] + H+ [periplasm] -> D-Galacturonate [cytosol] + H+ [cytosol]
   Genes: k141_1079_124 or (k141_1200_13 and k141_1200_15)

143. D-galactose transport via ABC system (periplasm), EC 3.6.3.17
   ATP [cytosol] + D-Galactose [periplasm] + H2O [cytosol] -> ADP [cytosol] + D-Galactose [cytosol] + H+ [cytosol] + Phosphate [cytosol]
   Genes: (k141_1164_100 and k141_1164_101 and k141_1164_99) or (k141_608_90 and k141_608_92 and k141_608_93) or (k141_608_90 and k141_608_91 and k141_608_92 and k141_608_93)

144. D-galactose transport in via proton symport (periplasm)
   D-Galactose [periplasm] + H+ [periplasm] -> D-Galactose [cytosol] + H+ [cytosol]
   Genes: k141_1200_28

145. D-Glucosamine 6-phosphate transport via phosphate antiport (periplasm)
   D-Glucosamine 6-phosphate [periplasm] + 2 Phosphate [cytosol] -> D-Glucosamine 6-phosphate [cytosol] + 2 Phosphate [periplasm]
   Genes: k141_684_8

146. D-gluconate transport via proton symport, reversible (periplasm)
   D-Gluconate [periplasm] + H+ [periplasm] -> D-Gluconate [cytosol] + H+ [cytosol]
   Genes: k141_434_100 or k141_434_73 or k141_608_142

147. D-glucarate transport via proton symport, reversible (periplasm)
   D-Glucarate [periplasm] + H+ [periplasm] -> D-Glucarate [cytosol] + H+ [cytosol]
   Genes: k141_1079_158 or k141_212_132 or k141_684_34 or k141_834_5

148. D-glucuronate transport via proton symport, reversible (periplasm)
   D-Glucuronate [periplasm] + H+ [periplasm] -> D-Glucuronate [cytosol] + H+ [cytosol]
   Genes: k141_1079_124 or k141_908_61 or (k141_1200_13 and k141_1200_15)

149. D-glucose transport via ABC system (periplasm), EC 3.6.3.17
   ATP [cytosol] + D-Glucose [periplasm] + H2O [cytosol] -> ADP [cytosol] + D-Glucose [cytosol] + H+ [cytosol] + Phosphate [cytosol]
   Genes: (k141_434_112 and k141_434_113) or (k141_1164_100 and k141_1164_101 and k141_1164_99)

150. D-glucose transport in via proton symport (periplasm)
   D-Glucose [periplasm] + H+ [periplasm] -> D-Glucose [cytosol] + H+ [cytosol]
   Genes: k141_1200_28 or k141_887_106